Transport, ABC system in an organism or community that the file does not name
Subsystem of SRR9206397.asm1 (Gibbons-Lab/2021_microbiome_course_data), a genome-scale metabolic model of an organism or community that the file does not name. It holds 7 reactions and 6 genes.
The model file names no subsystems; reactions are grouped by the subsystem or pathway that their identifiers have in BiGG, VMH, KEGG or MetaCyc, so a group may be only a fragment of its pathway.

reaction | equation | compartment | EC | gene rule | PMID
GABA transport via ABC system  periplasm | 4-Aminobutanoate [periplasm] + ATP [cytosol] + H2O [cytosol] → 4-Aminobutanoate [cytosol] + ADP [cytosol] + H+ [cytosol] + Phosphate [cytosol] | several | - | k141_31_16 | -
L Alaninylglutamate  LalaLglu  transport via ABC system  periplasm | L-alanine-L-glutamate [periplasm] + ATP [cytosol] + H2O [cytosol] → L-alanine-L-glutamate [cytosol] + ADP [cytosol] + H+ [cytosol] + Phosphate [cytosol] | several | - | k141_131_77 | -
Carnosine transport via ABC system  periplasm | ATP [cytosol] + L-Carnosine [periplasm] + H2O [cytosol] → ADP [cytosol] + L-Carnosine [cytosol] + H+ [cytosol] + Phosphate [cytosol] | several | - | k141_131_77 | -
Phenylacetaldehyde transport via ABC system  periplasm | ATP [cytosol] + H2O [cytosol] + Phenylacetaldehyde [periplasm] → ADP [cytosol] + H+ [cytosol] + Phenylacetaldehyde [cytosol] + Phosphate [cytosol] | several | - | k141_33_88 | -
Phenyl ethylamine transport via ABC system  periplasm | ATP [cytosol] + H2O [cytosol] + Phenethylamine [periplasm] → ADP [cytosol] + H+ [cytosol] + Phenethylamine [cytosol] + Phosphate [cytosol] | several | - | k141_33_88 | -
Siroheme transport via ABC system  periplasm to cytosol | ATP [cytosol] + H2O [cytosol] + Siroheme [periplasm] → ADP [cytosol] + H+ [cytosol] + Phosphate [cytosol] + Siroheme [cytosol] | several | - | k141_48_110 and k141_75_88 | -
Urea transport via ABC system (periplasm) | ATP [cytosol] + H2O [cytosol] + Urea [periplasm] → ADP [cytosol] + H+ [cytosol] + Phosphate [cytosol] + Urea [cytosol] | several | - | k141_76_7 | -

Genes: k141_31_16, k141_131_77, k141_33_88, k141_48_110, k141_75_88, k141_76_7